One subsystem of AGORA2 Bacillus atrophaeus Detrick 1, a genome-scale metabolic model of Bacillus atrophaeus Detrick 1, version 2.01: 28 reactions and 40 genes.

- ATP + 2-deoxy-D-ribose -> 2-deoxy-D-ribose 5-phosphate(2-) + ADP + H+ in the cytosol. Deoxyribokinase (EC 2.7.1.15), encoded by BATRDET1_RS16115 or WP_003326663.1.
- 2-deoxy-D-ribose 5-phosphate(2-) <-> Acetaldehyde + Glyceraldehyde 3-phosphate in the cytosol. 2-Deoxy-D-ribose-5-phosphate acetaldehyde-lyase (EC 4.1.2.4), encoded by BATRDET1_RS17800 or WP_003328079.1.
- 2-Dehydro-3-deoxy-D-gluconate 6-phosphate <-> Glyceraldehyde 3-phosphate + Pyruvate in the cytosol. 2-dehydro-3-deoxy-D-gluconate-6-phosphate (EC 4.1.2.14), encoded by 720556.3.2166_1.peg.
- Glyceraldehyde 3-phosphate + Sedoheptulose 7-phosphate <-> D-Erythrose 4-phosphate + D-Fructose 6-phosphate in the cytosol. Transaldolase (EC 2.2.1.2), encoded by 720556.3.660_41.peg.
- Sedoheptulose 1,7-bisphosphate <-> Dihydroxyacetone phosphate + D-Erythrose 4-phosphate in the cytosol. Sedoheptulose 1,7-bisphosphate D-glyceraldehyde-3-phosphate-lyase (EC 4.1.2.13), encoded by BATRDET1_RS03180 or BATRDET1_RS17890.
- D-Erythrose 4-phosphate + D-xylulose 5-phosphate(2-) <-> D-Fructose 6-phosphate + Glyceraldehyde 3-phosphate in the cytosol. Transketolase (EC 2.2.1.1), encoded by 720556.3.4016_42.peg.
- H+ + Thiamine diphosphate + D-xylulose 5-phosphate(2-) <-> alpha,beta-Dihydroxyethyl-ThDP + Glyceraldehyde 3-phosphate in the cytosol. D-xylulose-5-phosphate:thiamin diphosphate glycolaldehydetransferase, encoded by dxs.
- alpha-D-Ribose 5-phosphate + D-xylulose 5-phosphate(2-) <-> Glyceraldehyde 3-phosphate + Sedoheptulose 7-phosphate in the cytosol. Transketolase (EC 2.2.1.1), encoded by 720556.3.4016_42.peg.
- ATP + Sedoheptulose 7-phosphate -> ADP + H+ + Sedoheptulose 1,7-bisphosphate in the cytosol. ATPSedoheptulose 7-phosphate 1-phosphotransferase (EC 2.7.1.11), encoded by BATRDET1_RS09915 or (BATRDET1_RS10945 or BATRDET1_RS20205 or WP_003328098.1 or BATRDET1_RS20200).
- 2-Deoxy-D-ribose 1-phosphate <-> 2-deoxy-D-ribose 5-phosphate(2-) in the cytosol. 2-Deoxy-D-Ribose 1-Phosphate 1, 5-Phosphomutase Ec:5.4.2.7, encoded by (WP_003325569.1 or BATRDET1_RS11265) or (WP_003325749.1 or BATRDET1_RS19905).
- beta-D-glucose 6-phosphate + NADP+ <-> 6-phospho-D-glucono-1,5-lactone + H+ + NADPH in the cytosol. beta-D-Glucose-6-phosphateNADP+ 1-oxoreductase (EC 1.1.1.49), encoded by 720556.3.2415_46.peg.
- 6-phospho-D-glucono-1,5-lactone + H2O -> 6-Phospho-D-gluconate + H+ in the cytosol. 6-Phosphogluconolactonase (EC 3.1.1.31), encoded by 720556.3.1299_32.peg.
- 6-Phospho-D-gluconate + NADP+ -> CO2 + NADPH + D-ribulose 5-phosphate(2-) in the cytosol. Phosphogluconate Dehydrogenase (EC 1.1.1.351, 1.1.1.44), encoded by 720556.3.2416_18.peg or 720556.3.3824_18.peg.
- D-ribulose 5-phosphate(2-) <-> D-xylulose 5-phosphate(2-) in the cytosol. Ribulose 5-Phosphate 3-Epimerase (EC 5.1.3.1), encoded by BATRDET1_RS07560 or WP_003328990.1 or BATRDET1_RS03725.
- alpha-D-Ribose 5-phosphate <-> D-ribulose 5-phosphate(2-) in the cytosol. Ribose-5-Phosphate Isomerase (EC 5.3.1.6), encoded by 720556.3.680_40.peg.
- D-Glucose 6-phosphate + NADP+ -> 6-phospho-D-glucono-1,5-lactone + H+ + NADPH in the cytosol. glucose 6-phosphate dehydrogenase, encoded by 720556.3.2415_46.peg.
- beta D-glucose + NAD+ <-> Gluconolactone + H+ + NADH in the cytosol. beta-D-Glucose:NAD+ 1-oxoreductase (EC 1.1.1.47), encoded by 720556.3.1428_16.peg or 720556.3.2748_16.peg or 720556.3.407_16.peg.
- Gluconolactone + H2O <-> D-gluconate + H+ in the cytosol. D-Glucono-1,5-lactone lactonohydrolase (EC 3.1.1.17), encoded by BATRDET1_RS15130.
- D-gluconate -> 2-Dehydro-3-deoxy-D-gluconate + H2O in the cytosol. Gluconate dehydratase (EC 4.2.1.39), encoded by WP_003327966.1.
- ATP + D-gluconate -> 6-Phospho-D-gluconate + ADP + H+ in the cytosol. gluconokinase (EC 2.7.1.12), encoded by BATRDET1_RS18050 or BATRDET1_RS18050.
- beta D-glucose + NADP+ <-> Gluconolactone + H+ + NADPH in the cytosol. beta-D-Glucose:NADP+ 1-oxoreductase (EC 1.1.1.47), encoded by 720556.3.1428_16.peg or 720556.3.2748_16.peg or 720556.3.407_16.peg.
- Sedoheptulose + ATP <-> Sedoheptulose 1-phosphate + ADP + H+ in the cytosol. ATP:Sedoheptulose 1-Phosphotransferase (EC 2.7.1.3), encoded by BATRDET1_RS11405.
- alpha-D-Ribose 1-phosphate <-> alpha-D-Ribose 5-phosphate in the cytosol. Phosphopentomutase (EC 5.4.2.-, 5.4.2.2, 5.4.2.7), encoded by (WP_003325569.1 or BATRDET1_RS11265) or (WP_003325749.1 or BATRDET1_RS19905).
- ATP + alpha-D-Ribose 5-phosphate <-> AMP + H+ + 5-Phospho-alpha-D-ribose 1-diphosphate in the cytosol. Phosphoribosylpyrophosphate Synthetase (EC 2.7.6.1), encoded by WP_003328581.1 or BATRDET1_RS19370.
- ATP + D-ribose -> ADP + H+ + alpha-D-Ribose 5-phosphate in the cytosol. Ribokinase (EC 2.7.1.15), encoded by BATRDET1_RS16115 or WP_003326663.1.
- ATP + D-ribulose -> ADP + H+ + D-ribulose 5-phosphate(2-) in the cytosol. D-Ribulokinase (EC 2.7.1.47), encoded by (BATRDET1_RS15855 or WP_013390617.1) or (WP_013390689.1 or BATRDET1_RS02650).
- ATP + L-Ribulose -> ADP + H+ + L-Ribulose 5-phosphate in the cytosol. L-ribulokinase (L-ribulose) (EC 2.7.1.16), encoded by WP_013390617.1 or BATRDET1_RS15855.
- ATP + D-xylulose -> ADP + H+ + D-xylulose 5-phosphate(2-) in the cytosol. Xylulokinase (EC 2.7.1.17), no gene assigned.

Subsystem: Pentose phosphate pathway